Apolipoprotein A-V (gene APOA5, UniProt Q6Q788, HMDBP10986, locus 11q23); also called Apo-AV, ApoA-V, Apolipoprotein A5, Regeneration-associated protein 3 (part 23 of 46)

Organism: Homo sapiens

Associated metabolites
TG(20:1(11Z)/18:3(9Z,12Z,15Z)/20:5(5Z,8Z,11Z,14Z,17Z)) (PMID 22718631); TG(20:1(11Z)/18:3(9Z,12Z,15Z)/22:5(7Z,10Z,13Z,16Z,19Z)) (PMID 22718631); TG(20:1(11Z)/18:3(9Z,12Z,15Z)/22:6(4Z,7Z,10Z,13Z,16Z,19Z)) (PMID 22718631); TG(20:1(11Z)/18:3(9Z,12Z,15Z)/O-18:0) (PMID 22718631); TG(20:1(11Z)/18:4(6Z,9Z,12Z,15Z)/20:1(11Z)) (PMID 22718631); TG(20:1(11Z)/18:4(6Z,9Z,12Z,15Z)/20:3(5Z,8Z,11Z)) (PMID 22718631); TG(20:1(11Z)/18:4(6Z,9Z,12Z,15Z)/22:1(13Z)) (PMID 22718631); TG(20:1(11Z)/18:4(6Z,9Z,12Z,15Z)/24:1(15Z)) (PMID 22718631); TG(20:1(11Z)/18:4(6Z,9Z,12Z,15Z)/18:2(9Z,12Z)) (PMID 22718631); TG(20:1(11Z)/18:4(6Z,9Z,12Z,15Z)/18:3(6Z,9Z,12Z)) (PMID 22718631); TG(20:1(11Z)/18:4(6Z,9Z,12Z,15Z)/20:2n6) (PMID 22718631); TG(20:1(11Z)/18:4(6Z,9Z,12Z,15Z)/20:3n6) (PMID 22718631); TG(20:1(11Z)/18:4(6Z,9Z,12Z,15Z)/20:4(5Z,8Z,11Z,14Z)) (PMID 22718631); TG(20:1(11Z)/18:4(6Z,9Z,12Z,15Z)/22:2(13Z,16Z)) (PMID 22718631); TG(20:1(11Z)/18:4(6Z,9Z,12Z,15Z)/22:4(7Z,10Z,13Z,16Z)) (PMID 22718631); TG(20:1(11Z)/18:4(6Z,9Z,12Z,15Z)/22:5(4Z,7Z,10Z,13Z,16Z)) (PMID 22718631); TG(20:1(11Z)/18:4(6Z,9Z,12Z,15Z)/18:3(9Z,12Z,15Z)) (PMID 22718631); TG(20:1(11Z)/18:4(6Z,9Z,12Z,15Z)/18:4(6Z,9Z,12Z,15Z)) (PMID 22718631); TG(20:1(11Z)/18:4(6Z,9Z,12Z,15Z)/20:4(8Z,11Z,14Z,17Z)) (PMID 22718631); TG(20:1(11Z)/18:4(6Z,9Z,12Z,15Z)/20:5(5Z,8Z,11Z,14Z,17Z)) (PMID 22718631); TG(20:1(11Z)/18:4(6Z,9Z,12Z,15Z)/22:5(7Z,10Z,13Z,16Z,19Z)) (PMID 22718631); TG(20:1(11Z)/18:4(6Z,9Z,12Z,15Z)/22:6(4Z,7Z,10Z,13Z,16Z,19Z)) (PMID 22718631); TG(20:1(11Z)/18:4(6Z,9Z,12Z,15Z)/O-18:0) (PMID 22718631); TG(20:1(11Z)/20:4(8Z,11Z,14Z,17Z)/20:1(11Z)) (PMID 22718631); TG(20:1(11Z)/20:4(8Z,11Z,14Z,17Z)/20:3(5Z,8Z,11Z)) (PMID 22718631); TG(20:1(11Z)/20:4(8Z,11Z,14Z,17Z)/22:1(13Z)) (PMID 22718631); TG(20:1(11Z)/20:4(8Z,11Z,14Z,17Z)/24:1(15Z)) (PMID 22718631); TG(20:1(11Z)/20:4(8Z,11Z,14Z,17Z)/18:2(9Z,12Z)) (PMID 22718631); TG(20:1(11Z)/20:4(8Z,11Z,14Z,17Z)/18:3(6Z,9Z,12Z)) (PMID 22718631); TG(20:1(11Z)/20:4(8Z,11Z,14Z,17Z)/20:2n6) (PMID 22718631); TG(20:1(11Z)/20:4(8Z,11Z,14Z,17Z)/20:3n6) (PMID 22718631); TG(20:1(11Z)/20:4(8Z,11Z,14Z,17Z)/20:4(5Z,8Z,11Z,14Z)) (PMID 22718631); TG(20:1(11Z)/20:4(8Z,11Z,14Z,17Z)/22:2(13Z,16Z)) (PMID 22718631); TG(20:1(11Z)/20:4(8Z,11Z,14Z,17Z)/22:4(7Z,10Z,13Z,16Z)) (PMID 22718631); TG(20:1(11Z)/20:4(8Z,11Z,14Z,17Z)/22:5(4Z,7Z,10Z,13Z,16Z)) (PMID 22718631); TG(20:1(11Z)/20:4(8Z,11Z,14Z,17Z)/18:3(9Z,12Z,15Z)) (PMID 22718631); TG(20:1(11Z)/20:4(8Z,11Z,14Z,17Z)/18:4(6Z,9Z,12Z,15Z)) (PMID 22718631); TG(20:1(11Z)/20:4(8Z,11Z,14Z,17Z)/20:4(8Z,11Z,14Z,17Z)) (PMID 22718631); TG(20:1(11Z)/20:4(8Z,11Z,14Z,17Z)/20:5(5Z,8Z,11Z,14Z,17Z)) (PMID 22718631); TG(20:1(11Z)/20:4(8Z,11Z,14Z,17Z)/22:5(7Z,10Z,13Z,16Z,19Z)) (PMID 22718631); TG(20:1(11Z)/20:4(8Z,11Z,14Z,17Z)/22:6(4Z,7Z,10Z,13Z,16Z,19Z)) (PMID 22718631); TG(20:1(11Z)/20:4(8Z,11Z,14Z,17Z)/O-18:0) (PMID 22718631); TG(20:1(11Z)/20:5(5Z,8Z,11Z,14Z,17Z)/20:1(11Z)) (PMID 22718631); TG(20:1(11Z)/20:5(5Z,8Z,11Z,14Z,17Z)/20:3(5Z,8Z,11Z)) (PMID 22718631); TG(20:1(11Z)/20:5(5Z,8Z,11Z,14Z,17Z)/22:1(13Z)) (PMID 22718631); TG(20:1(11Z)/20:5(5Z,8Z,11Z,14Z,17Z)/24:1(15Z)) (PMID 22718631); TG(20:1(11Z)/20:5(5Z,8Z,11Z,14Z,17Z)/18:2(9Z,12Z)) (PMID 22718631); TG(20:1(11Z)/20:5(5Z,8Z,11Z,14Z,17Z)/18:3(6Z,9Z,12Z)) (PMID 22718631); TG(20:1(11Z)/20:5(5Z,8Z,11Z,14Z,17Z)/20:2n6) (PMID 22718631); TG(20:1(11Z)/20:5(5Z,8Z,11Z,14Z,17Z)/20:3n6) (PMID 22718631); TG(20:1(11Z)/20:5(5Z,8Z,11Z,14Z,17Z)/20:4(5Z,8Z,11Z,14Z)) (PMID 22718631); TG(20:1(11Z)/20:5(5Z,8Z,11Z,14Z,17Z)/22:2(13Z,16Z)) (PMID 22718631); TG(20:1(11Z)/20:5(5Z,8Z,11Z,14Z,17Z)/22:4(7Z,10Z,13Z,16Z)) (PMID 22718631); TG(20:1(11Z)/20:5(5Z,8Z,11Z,14Z,17Z)/22:5(4Z,7Z,10Z,13Z,16Z)) (PMID 22718631); TG(20:1(11Z)/20:5(5Z,8Z,11Z,14Z,17Z)/18:3(9Z,12Z,15Z)) (PMID 22718631); TG(20:1(11Z)/20:5(5Z,8Z,11Z,14Z,17Z)/18:4(6Z,9Z,12Z,15Z)) (PMID 22718631); TG(20:1(11Z)/20:5(5Z,8Z,11Z,14Z,17Z)/20:4(8Z,11Z,14Z,17Z)) (PMID 22718631); TG(20:1(11Z)/20:5(5Z,8Z,11Z,14Z,17Z)/20:5(5Z,8Z,11Z,14Z,17Z)) (PMID 22718631); TG(20:1(11Z)/20:5(5Z,8Z,11Z,14Z,17Z)/22:5(7Z,10Z,13Z,16Z,19Z)) (PMID 22718631); TG(20:1(11Z)/20:5(5Z,8Z,11Z,14Z,17Z)/22:6(4Z,7Z,10Z,13Z,16Z,19Z)) (PMID 22718631); TG(20:1(11Z)/20:5(5Z,8Z,11Z,14Z,17Z)/O-18:0) (PMID 22718631); TG(20:1(11Z)/22:5(7Z,10Z,13Z,16Z,19Z)/20:1(11Z)) (PMID 22718631); TG(20:1(11Z)/22:5(7Z,10Z,13Z,16Z,19Z)/20:3(5Z,8Z,11Z)) (PMID 22718631); TG(20:1(11Z)/22:5(7Z,10Z,13Z,16Z,19Z)/22:1(13Z)) (PMID 22718631); TG(20:1(11Z)/22:5(7Z,10Z,13Z,16Z,19Z)/24:1(15Z)) (PMID 22718631); TG(20:1(11Z)/22:5(7Z,10Z,13Z,16Z,19Z)/18:2(9Z,12Z)) (PMID 22718631); TG(20:1(11Z)/22:5(7Z,10Z,13Z,16Z,19Z)/18:3(6Z,9Z,12Z)) (PMID 22718631); TG(20:1(11Z)/22:5(7Z,10Z,13Z,16Z,19Z)/20:2n6) (PMID 22718631); TG(20:1(11Z)/22:5(7Z,10Z,13Z,16Z,19Z)/20:3n6) (PMID 22718631); TG(20:1(11Z)/22:5(7Z,10Z,13Z,16Z,19Z)/20:4(5Z,8Z,11Z,14Z)) (PMID 22718631); TG(20:1(11Z)/22:5(7Z,10Z,13Z,16Z,19Z)/22:2(13Z,16Z)) (PMID 22718631); TG(20:1(11Z)/22:5(7Z,10Z,13Z,16Z,19Z)/22:4(7Z,10Z,13Z,16Z)) (PMID 22718631); TG(20:1(11Z)/22:5(7Z,10Z,13Z,16Z,19Z)/22:5(4Z,7Z,10Z,13Z,16Z)) (PMID 22718631); TG(20:1(11Z)/22:5(7Z,10Z,13Z,16Z,19Z)/18:3(9Z,12Z,15Z)) (PMID 22718631); TG(20:1(11Z)/22:5(7Z,10Z,13Z,16Z,19Z)/18:4(6Z,9Z,12Z,15Z)) (PMID 22718631); TG(20:1(11Z)/22:5(7Z,10Z,13Z,16Z,19Z)/20:4(8Z,11Z,14Z,17Z)) (PMID 22718631); TG(20:1(11Z)/22:5(7Z,10Z,13Z,16Z,19Z)/20:5(5Z,8Z,11Z,14Z,17Z)) (PMID 22718631); TG(20:1(11Z)/22:5(7Z,10Z,13Z,16Z,19Z)/22:5(7Z,10Z,13Z,16Z,19Z)) (PMID 22718631); TG(20:1(11Z)/22:5(7Z,10Z,13Z,16Z,19Z)/22:6(4Z,7Z,10Z,13Z,16Z,19Z)) (PMID 22718631); TG(20:1(11Z)/22:5(7Z,10Z,13Z,16Z,19Z)/O-18:0) (PMID 22718631); TG(20:1(11Z)/22:6(4Z,7Z,10Z,13Z,16Z,19Z)/20:1(11Z)) (PMID 22718631); TG(20:1(11Z)/22:6(4Z,7Z,10Z,13Z,16Z,19Z)/20:3(5Z,8Z,11Z)) (PMID 22718631); TG(20:1(11Z)/22:6(4Z,7Z,10Z,13Z,16Z,19Z)/22:1(13Z)) (PMID 22718631); TG(20:1(11Z)/22:6(4Z,7Z,10Z,13Z,16Z,19Z)/24:1(15Z)) (PMID 22718631); TG(20:1(11Z)/22:6(4Z,7Z,10Z,13Z,16Z,19Z)/18:2(9Z,12Z)) (PMID 22718631); TG(20:1(11Z)/22:6(4Z,7Z,10Z,13Z,16Z,19Z)/18:3(6Z,9Z,12Z)) (PMID 22718631); TG(20:1(11Z)/22:6(4Z,7Z,10Z,13Z,16Z,19Z)/20:2n6) (PMID 22718631); TG(20:1(11Z)/22:6(4Z,7Z,10Z,13Z,16Z,19Z)/20:3n6) (PMID 22718631); TG(20:1(11Z)/22:6(4Z,7Z,10Z,13Z,16Z,19Z)/20:4(5Z,8Z,11Z,14Z)) (PMID 22718631); TG(20:1(11Z)/22:6(4Z,7Z,10Z,13Z,16Z,19Z)/22:2(13Z,16Z)) (PMID 22718631); TG(20:1(11Z)/22:6(4Z,7Z,10Z,13Z,16Z,19Z)/22:4(7Z,10Z,13Z,16Z)) (PMID 22718631); TG(20:1(11Z)/22:6(4Z,7Z,10Z,13Z,16Z,19Z)/22:5(4Z,7Z,10Z,13Z,16Z)) (PMID 22718631); TG(20:1(11Z)/22:6(4Z,7Z,10Z,13Z,16Z,19Z)/18:3(9Z,12Z,15Z)) (PMID 22718631); TG(20:1(11Z)/22:6(4Z,7Z,10Z,13Z,16Z,19Z)/18:4(6Z,9Z,12Z,15Z)) (PMID 22718631); TG(20:1(11Z)/22:6(4Z,7Z,10Z,13Z,16Z,19Z)/20:4(8Z,11Z,14Z,17Z)) (PMID 22718631); TG(20:1(11Z)/22:6(4Z,7Z,10Z,13Z,16Z,19Z)/20:5(5Z,8Z,11Z,14Z,17Z)) (PMID 22718631); TG(20:1(11Z)/22:6(4Z,7Z,10Z,13Z,16Z,19Z)/22:5(7Z,10Z,13Z,16Z,19Z)) (PMID 22718631); TG(20:1(11Z)/22:6(4Z,7Z,10Z,13Z,16Z,19Z)/22:6(4Z,7Z,10Z,13Z,16Z,19Z)) (PMID 22718631); TG(20:1(11Z)/22:6(4Z,7Z,10Z,13Z,16Z,19Z)/O-18:0) (PMID 22718631); TG(20:1(11Z)/O-18:0/20:1(11Z)) (PMID 22718631); TG(20:1(11Z)/O-18:0/20:3(5Z,8Z,11Z)) (PMID 22718631); TG(20:1(11Z)/O-18:0/22:1(13Z)) (PMID 22718631); TG(20:1(11Z)/O-18:0/24:1(15Z)) (PMID 22718631); TG(20:1(11Z)/O-18:0/18:2(9Z,12Z)) (PMID 22718631); TG(20:1(11Z)/O-18:0/18:3(6Z,9Z,12Z)) (PMID 22718631); TG(20:1(11Z)/O-18:0/20:2n6) (PMID 22718631); TG(20:1(11Z)/O-18:0/20:3n6) (PMID 22718631); TG(20:1(11Z)/O-18:0/20:4(5Z,8Z,11Z,14Z)) (PMID 22718631); TG(20:1(11Z)/O-18:0/22:2(13Z,16Z)) (PMID 22718631); TG(20:1(11Z)/O-18:0/22:4(7Z,10Z,13Z,16Z)) (PMID 22718631); TG(20:1(11Z)/O-18:0/22:5(4Z,7Z,10Z,13Z,16Z)) (PMID 22718631); TG(20:1(11Z)/O-18:0/18:3(9Z,12Z,15Z)) (PMID 22718631); TG(20:1(11Z)/O-18:0/18:4(6Z,9Z,12Z,15Z)) (PMID 22718631); TG(20:1(11Z)/O-18:0/20:4(8Z,11Z,14Z,17Z)) (PMID 22718631); TG(20:1(11Z)/O-18:0/20:5(5Z,8Z,11Z,14Z,17Z)) (PMID 22718631); TG(20:1(11Z)/O-18:0/22:5(7Z,10Z,13Z,16Z,19Z)) (PMID 22718631); TG(20:1(11Z)/O-18:0/22:6(4Z,7Z,10Z,13Z,16Z,19Z)) (PMID 22718631); TG(20:3(5Z,8Z,11Z)/14:0/20:3(5Z,8Z,11Z)) (PMID 22718631); TG(20:3(5Z,8Z,11Z)/14:0/22:1(13Z)) (PMID 22718631); TG(20:3(5Z,8Z,11Z)/14:0/24:1(15Z)) (PMID 22718631); TG(20:3(5Z,8Z,11Z)/14:0/18:2(9Z,12Z)) (PMID 22718631); TG(20:3(5Z,8Z,11Z)/14:0/18:3(6Z,9Z,12Z)) (PMID 22718631); TG(20:3(5Z,8Z,11Z)/14:0/20:2n6) (PMID 22718631); TG(20:3(5Z,8Z,11Z)/14:0/20:3n6) (PMID 22718631); TG(20:3(5Z,8Z,11Z)/14:0/20:4(5Z,8Z,11Z,14Z)) (PMID 22718631); TG(20:3(5Z,8Z,11Z)/14:0/22:2(13Z,16Z)) (PMID 22718631); TG(20:3(5Z,8Z,11Z)/14:0/22:4(7Z,10Z,13Z,16Z)) (PMID 22718631); TG(20:3(5Z,8Z,11Z)/14:0/22:5(4Z,7Z,10Z,13Z,16Z)) (PMID 22718631); TG(20:3(5Z,8Z,11Z)/14:0/18:3(9Z,12Z,15Z)) (PMID 22718631); TG(20:3(5Z,8Z,11Z)/14:0/18:4(6Z,9Z,12Z,15Z)) (PMID 22718631); TG(20:3(5Z,8Z,11Z)/14:0/20:4(8Z,11Z,14Z,17Z)) (PMID 22718631); TG(20:3(5Z,8Z,11Z)/14:0/20:5(5Z,8Z,11Z,14Z,17Z)) (PMID 22718631); TG(20:3(5Z,8Z,11Z)/14:0/22:5(7Z,10Z,13Z,16Z,19Z)) (PMID 22718631); TG(20:3(5Z,8Z,11Z)/14:0/22:6(4Z,7Z,10Z,13Z,16Z,19Z)) (PMID 22718631); TG(20:3(5Z,8Z,11Z)/14:0/O-18:0) (PMID 22718631); TG(20:3(5Z,8Z,11Z)/15:0/20:3(5Z,8Z,11Z)) (PMID 22718631); TG(20:3(5Z,8Z,11Z)/15:0/22:1(13Z)) (PMID 22718631); TG(20:3(5Z,8Z,11Z)/15:0/24:1(15Z)) (PMID 22718631); TG(20:3(5Z,8Z,11Z)/15:0/18:2(9Z,12Z)) (PMID 22718631); TG(20:3(5Z,8Z,11Z)/15:0/18:3(6Z,9Z,12Z)) (PMID 22718631); TG(20:3(5Z,8Z,11Z)/15:0/20:2n6) (PMID 22718631); TG(20:3(5Z,8Z,11Z)/15:0/20:3n6) (PMID 22718631); TG(20:3(5Z,8Z,11Z)/15:0/20:4(5Z,8Z,11Z,14Z)) (PMID 22718631); TG(20:3(5Z,8Z,11Z)/15:0/22:2(13Z,16Z)) (PMID 22718631); TG(20:3(5Z,8Z,11Z)/15:0/22:4(7Z,10Z,13Z,16Z)) (PMID 22718631); TG(20:3(5Z,8Z,11Z)/15:0/22:5(4Z,7Z,10Z,13Z,16Z)) (PMID 22718631); TG(20:3(5Z,8Z,11Z)/15:0/18:3(9Z,12Z,15Z)) (PMID 22718631); TG(20:3(5Z,8Z,11Z)/15:0/18:4(6Z,9Z,12Z,15Z)) (PMID 22718631); TG(20:3(5Z,8Z,11Z)/15:0/20:4(8Z,11Z,14Z,17Z)) (PMID 22718631); TG(20:3(5Z,8Z,11Z)/15:0/20:5(5Z,8Z,11Z,14Z,17Z)) (PMID 22718631); TG(20:3(5Z,8Z,11Z)/15:0/22:5(7Z,10Z,13Z,16Z,19Z)) (PMID 22718631); TG(20:3(5Z,8Z,11Z)/15:0/22:6(4Z,7Z,10Z,13Z,16Z,19Z)) (PMID 22718631); TG(20:3(5Z,8Z,11Z)/15:0/O-18:0) (PMID 22718631); TG(20:3(5Z,8Z,11Z)/16:0/20:3(5Z,8Z,11Z)) (PMID 22718631); TG(20:3(5Z,8Z,11Z)/16:0/22:1(13Z)) (PMID 22718631); TG(20:3(5Z,8Z,11Z)/16:0/24:1(15Z)) (PMID 22718631); TG(20:3(5Z,8Z,11Z)/16:0/18:2(9Z,12Z)) (PMID 22718631); TG(20:3(5Z,8Z,11Z)/16:0/18:3(6Z,9Z,12Z)) (PMID 22718631); TG(20:3(5Z,8Z,11Z)/16:0/20:2n6) (PMID 22718631); TG(20:3(5Z,8Z,11Z)/16:0/20:3n6) (PMID 22718631); TG(20:3(5Z,8Z,11Z)/16:0/20:4(5Z,8Z,11Z,14Z)) (PMID 22718631); TG(20:3(5Z,8Z,11Z)/16:0/22:2(13Z,16Z)) (PMID 22718631); TG(20:3(5Z,8Z,11Z)/16:0/22:4(7Z,10Z,13Z,16Z)) (PMID 22718631); TG(20:3(5Z,8Z,11Z)/16:0/22:5(4Z,7Z,10Z,13Z,16Z)) (PMID 22718631); TG(20:3(5Z,8Z,11Z)/16:0/18:3(9Z,12Z,15Z)) (PMID 22718631); TG(20:3(5Z,8Z,11Z)/16:0/18:4(6Z,9Z,12Z,15Z)) (PMID 22718631); TG(20:3(5Z,8Z,11Z)/16:0/20:4(8Z,11Z,14Z,17Z)) (PMID 22718631); TG(20:3(5Z,8Z,11Z)/16:0/20:5(5Z,8Z,11Z,14Z,17Z)) (PMID 22718631); TG(20:3(5Z,8Z,11Z)/16:0/22:5(7Z,10Z,13Z,16Z,19Z)) (PMID 22718631); TG(20:3(5Z,8Z,11Z)/16:0/22:6(4Z,7Z,10Z,13Z,16Z,19Z)) (PMID 22718631); TG(20:3(5Z,8Z,11Z)/16:0/O-18:0) (PMID 22718631); TG(20:3(5Z,8Z,11Z)/18:0/20:3(5Z,8Z,11Z)) (PMID 22718631); TG(20:3(5Z,8Z,11Z)/18:0/22:1(13Z)) (PMID 22718631); TG(20:3(5Z,8Z,11Z)/18:0/24:1(15Z)) (PMID 22718631); TG(20:3(5Z,8Z,11Z)/18:0/18:2(9Z,12Z)) (PMID 22718631); TG(20:3(5Z,8Z,11Z)/18:0/18:3(6Z,9Z,12Z)) (PMID 22718631); TG(20:3(5Z,8Z,11Z)/18:0/20:2n6) (PMID 22718631); TG(20:3(5Z,8Z,11Z)/18:0/20:3n6) (PMID 22718631); TG(20:3(5Z,8Z,11Z)/18:0/20:4(5Z,8Z,11Z,14Z)) (PMID 22718631); TG(20:3(5Z,8Z,11Z)/18:0/22:2(13Z,16Z)) (PMID 22718631); TG(20:3(5Z,8Z,11Z)/18:0/22:4(7Z,10Z,13Z,16Z)) (PMID 22718631); TG(20:3(5Z,8Z,11Z)/18:0/22:5(4Z,7Z,10Z,13Z,16Z)) (PMID 22718631); TG(20:3(5Z,8Z,11Z)/18:0/18:3(9Z,12Z,15Z)) (PMID 22718631); TG(20:3(5Z,8Z,11Z)/18:0/18:4(6Z,9Z,12Z,15Z)) (PMID 22718631); TG(20:3(5Z,8Z,11Z)/18:0/20:4(8Z,11Z,14Z,17Z)) (PMID 22718631); TG(20:3(5Z,8Z,11Z)/18:0/20:5(5Z,8Z,11Z,14Z,17Z)) (PMID 22718631); TG(20:3(5Z,8Z,11Z)/18:0/22:5(7Z,10Z,13Z,16Z,19Z)) (PMID 22718631); TG(20:3(5Z,8Z,11Z)/18:0/22:6(4Z,7Z,10Z,13Z,16Z,19Z)) (PMID 22718631); TG(20:3(5Z,8Z,11Z)/18:0/O-18:0) (PMID 22718631); TG(20:3(5Z,8Z,11Z)/20:0/20:3(5Z,8Z,11Z)) (PMID 22718631); TG(20:3(5Z,8Z,11Z)/20:0/22:1(13Z)) (PMID 22718631); TG(20:3(5Z,8Z,11Z)/20:0/24:1(15Z)) (PMID 22718631); TG(20:3(5Z,8Z,11Z)/20:0/18:2(9Z,12Z)) (PMID 22718631); TG(20:3(5Z,8Z,11Z)/20:0/18:3(6Z,9Z,12Z)) (PMID 22718631); TG(20:3(5Z,8Z,11Z)/20:0/20:2n6) (PMID 22718631); TG(20:3(5Z,8Z,11Z)/20:0/20:3n6) (PMID 22718631); TG(20:3(5Z,8Z,11Z)/20:0/20:4(5Z,8Z,11Z,14Z)) (PMID 22718631); TG(20:3(5Z,8Z,11Z)/20:0/22:2(13Z,16Z)) (PMID 22718631); TG(20:3(5Z,8Z,11Z)/20:0/22:4(7Z,10Z,13Z,16Z)) (PMID 22718631); TG(20:3(5Z,8Z,11Z)/20:0/22:5(4Z,7Z,10Z,13Z,16Z)) (PMID 22718631); TG(20:3(5Z,8Z,11Z)/20:0/18:3(9Z,12Z,15Z)) (PMID 22718631); TG(20:3(5Z,8Z,11Z)/20:0/18:4(6Z,9Z,12Z,15Z)) (PMID 22718631); TG(20:3(5Z,8Z,11Z)/20:0/20:4(8Z,11Z,14Z,17Z)) (PMID 22718631); TG(20:3(5Z,8Z,11Z)/20:0/20:5(5Z,8Z,11Z,14Z,17Z)) (PMID 22718631); TG(20:3(5Z,8Z,11Z)/20:0/22:5(7Z,10Z,13Z,16Z,19Z)) (PMID 22718631); TG(20:3(5Z,8Z,11Z)/20:0/22:6(4Z,7Z,10Z,13Z,16Z,19Z)) (PMID 22718631); TG(20:3(5Z,8Z,11Z)/20:0/O-18:0) (PMID 22718631); TG(20:3(5Z,8Z,11Z)/22:0/20:3(5Z,8Z,11Z)) (PMID 22718631); TG(20:3(5Z,8Z,11Z)/22:0/22:1(13Z)) (PMID 22718631); TG(20:3(5Z,8Z,11Z)/22:0/24:1(15Z)) (PMID 22718631); TG(20:3(5Z,8Z,11Z)/22:0/18:2(9Z,12Z)) (PMID 22718631); TG(20:3(5Z,8Z,11Z)/22:0/18:3(6Z,9Z,12Z)) (PMID 22718631); TG(20:3(5Z,8Z,11Z)/22:0/20:2n6) (PMID 22718631); TG(20:3(5Z,8Z,11Z)/22:0/20:3n6) (PMID 22718631); TG(20:3(5Z,8Z,11Z)/22:0/20:4(5Z,8Z,11Z,14Z)) (PMID 22718631); TG(20:3(5Z,8Z,11Z)/22:0/22:2(13Z,16Z)) (PMID 22718631); TG(20:3(5Z,8Z,11Z)/22:0/22:4(7Z,10Z,13Z,16Z)) (PMID 22718631); TG(20:3(5Z,8Z,11Z)/22:0/22:5(4Z,7Z,10Z,13Z,16Z)) (PMID 22718631); TG(20:3(5Z,8Z,11Z)/22:0/18:3(9Z,12Z,15Z)) (PMID 22718631); TG(20:3(5Z,8Z,11Z)/22:0/18:4(6Z,9Z,12Z,15Z)) (PMID 22718631); TG(20:3(5Z,8Z,11Z)/22:0/20:4(8Z,11Z,14Z,17Z)) (PMID 22718631); TG(20:3(5Z,8Z,11Z)/22:0/20:5(5Z,8Z,11Z,14Z,17Z)) (PMID 22718631); TG(20:3(5Z,8Z,11Z)/22:0/22:5(7Z,10Z,13Z,16Z,19Z)) (PMID 22718631); TG(20:3(5Z,8Z,11Z)/22:0/22:6(4Z,7Z,10Z,13Z,16Z,19Z)) (PMID 22718631); TG(20:3(5Z,8Z,11Z)/22:0/O-18:0) (PMID 22718631); TG(20:3(5Z,8Z,11Z)/24:0/20:3(5Z,8Z,11Z)) (PMID 22718631); TG(20:3(5Z,8Z,11Z)/24:0/22:1(13Z)) (PMID 22718631); TG(20:3(5Z,8Z,11Z)/24:0/24:1(15Z)) (PMID 22718631); TG(20:3(5Z,8Z,11Z)/24:0/18:2(9Z,12Z)) (PMID 22718631); TG(20:3(5Z,8Z,11Z)/24:0/18:3(6Z,9Z,12Z)) (PMID 22718631); TG(20:3(5Z,8Z,11Z)/24:0/20:2n6) (PMID 22718631); TG(20:3(5Z,8Z,11Z)/24:0/20:3n6) (PMID 22718631); TG(20:3(5Z,8Z,11Z)/24:0/20:4(5Z,8Z,11Z,14Z)) (PMID 22718631); TG(20:3(5Z,8Z,11Z)/24:0/22:2(13Z,16Z)) (PMID 22718631); TG(20:3(5Z,8Z,11Z)/24:0/22:4(7Z,10Z,13Z,16Z)) (PMID 22718631); TG(20:3(5Z,8Z,11Z)/24:0/22:5(4Z,7Z,10Z,13Z,16Z)) (PMID 22718631); TG(20:3(5Z,8Z,11Z)/24:0/18:3(9Z,12Z,15Z)) (PMID 22718631); TG(20:3(5Z,8Z,11Z)/24:0/18:4(6Z,9Z,12Z,15Z)) (PMID 22718631); TG(20:3(5Z,8Z,11Z)/24:0/20:4(8Z,11Z,14Z,17Z)) (PMID 22718631); TG(20:3(5Z,8Z,11Z)/24:0/20:5(5Z,8Z,11Z,14Z,17Z)) (PMID 22718631); TG(20:3(5Z,8Z,11Z)/24:0/22:5(7Z,10Z,13Z,16Z,19Z)) (PMID 22718631); TG(20:3(5Z,8Z,11Z)/24:0/22:6(4Z,7Z,10Z,13Z,16Z,19Z)) (PMID 22718631); TG(20:3(5Z,8Z,11Z)/24:0/O-18:0) (PMID 22718631); TG(20:3(5Z,8Z,11Z)/14:1(9Z)/20:3(5Z,8Z,11Z)) (PMID 22718631); TG(20:3(5Z,8Z,11Z)/14:1(9Z)/22:1(13Z)) (PMID 22718631); TG(20:3(5Z,8Z,11Z)/14:1(9Z)/24:1(15Z)) (PMID 22718631); TG(20:3(5Z,8Z,11Z)/14:1(9Z)/18:2(9Z,12Z)) (PMID 22718631); TG(20:3(5Z,8Z,11Z)/14:1(9Z)/18:3(6Z,9Z,12Z)) (PMID 22718631); TG(20:3(5Z,8Z,11Z)/14:1(9Z)/20:2n6) (PMID 22718631); TG(20:3(5Z,8Z,11Z)/14:1(9Z)/20:3n6) (PMID 22718631); TG(20:3(5Z,8Z,11Z)/14:1(9Z)/20:4(5Z,8Z,11Z,14Z)) (PMID 22718631); TG(20:3(5Z,8Z,11Z)/14:1(9Z)/22:2(13Z,16Z)) (PMID 22718631); TG(20:3(5Z,8Z,11Z)/14:1(9Z)/22:4(7Z,10Z,13Z,16Z)) (PMID 22718631); TG(20:3(5Z,8Z,11Z)/14:1(9Z)/22:5(4Z,7Z,10Z,13Z,16Z)) (PMID 22718631); TG(20:3(5Z,8Z,11Z)/14:1(9Z)/18:3(9Z,12Z,15Z)) (PMID 22718631); TG(20:3(5Z,8Z,11Z)/14:1(9Z)/18:4(6Z,9Z,12Z,15Z)) (PMID 22718631); TG(20:3(5Z,8Z,11Z)/14:1(9Z)/20:4(8Z,11Z,14Z,17Z)) (PMID 22718631); TG(20:3(5Z,8Z,11Z)/14:1(9Z)/20:5(5Z,8Z,11Z,14Z,17Z)) (PMID 22718631); TG(20:3(5Z,8Z,11Z)/14:1(9Z)/22:5(7Z,10Z,13Z,16Z,19Z)) (PMID 22718631); TG(20:3(5Z,8Z,11Z)/14:1(9Z)/22:6(4Z,7Z,10Z,13Z,16Z,19Z)) (PMID 22718631); TG(20:3(5Z,8Z,11Z)/14:1(9Z)/O-18:0) (PMID 22718631); TG(20:3(5Z,8Z,11Z)/16:1(9Z)/20:3(5Z,8Z,11Z)) (PMID 22718631); TG(20:3(5Z,8Z,11Z)/16:1(9Z)/22:1(13Z)) (PMID 22718631); TG(20:3(5Z,8Z,11Z)/16:1(9Z)/24:1(15Z)) (PMID 22718631); TG(20:3(5Z,8Z,11Z)/16:1(9Z)/18:2(9Z,12Z)) (PMID 22718631); TG(20:3(5Z,8Z,11Z)/16:1(9Z)/18:3(6Z,9Z,12Z)) (PMID 22718631); TG(20:3(5Z,8Z,11Z)/16:1(9Z)/20:2n6) (PMID 22718631); TG(20:3(5Z,8Z,11Z)/16:1(9Z)/20:3n6) (PMID 22718631); TG(20:3(5Z,8Z,11Z)/16:1(9Z)/20:4(5Z,8Z,11Z,14Z)) (PMID 22718631); TG(20:3(5Z,8Z,11Z)/16:1(9Z)/22:2(13Z,16Z)) (PMID 22718631); TG(20:3(5Z,8Z,11Z)/16:1(9Z)/22:4(7Z,10Z,13Z,16Z)) (PMID 22718631); TG(20:3(5Z,8Z,11Z)/16:1(9Z)/22:5(4Z,7Z,10Z,13Z,16Z)) (PMID 22718631); TG(20:3(5Z,8Z,11Z)/16:1(9Z)/18:3(9Z,12Z,15Z)) (PMID 22718631); TG(20:3(5Z,8Z,11Z)/16:1(9Z)/18:4(6Z,9Z,12Z,15Z)) (PMID 22718631); TG(20:3(5Z,8Z,11Z)/16:1(9Z)/20:4(8Z,11Z,14Z,17Z)) (PMID 22718631); TG(20:3(5Z,8Z,11Z)/16:1(9Z)/20:5(5Z,8Z,11Z,14Z,17Z)) (PMID 22718631); TG(20:3(5Z,8Z,11Z)/16:1(9Z)/22:5(7Z,10Z,13Z,16Z,19Z)) (PMID 22718631); TG(20:3(5Z,8Z,11Z)/16:1(9Z)/22:6(4Z,7Z,10Z,13Z,16Z,19Z)) (PMID 22718631); TG(20:3(5Z,8Z,11Z)/16:1(9Z)/O-18:0) (PMID 22718631); TG(20:3(5Z,8Z,11Z)/18:1(11Z)/20:3(5Z,8Z,11Z)) (PMID 22718631); TG(20:3(5Z,8Z,11Z)/18:1(11Z)/22:1(13Z)) (PMID 22718631); TG(20:3(5Z,8Z,11Z)/18:1(11Z)/24:1(15Z)) (PMID 22718631); TG(20:3(5Z,8Z,11Z)/18:1(11Z)/18:2(9Z,12Z)) (PMID 22718631); TG(20:3(5Z,8Z,11Z)/18:1(11Z)/18:3(6Z,9Z,12Z)) (PMID 22718631); TG(20:3(5Z,8Z,11Z)/18:1(11Z)/20:2n6) (PMID 22718631); TG(20:3(5Z,8Z,11Z)/18:1(11Z)/20:3n6) (PMID 22718631); TG(20:3(5Z,8Z,11Z)/18:1(11Z)/20:4(5Z,8Z,11Z,14Z)) (PMID 22718631); TG(20:3(5Z,8Z,11Z)/18:1(11Z)/22:2(13Z,16Z)) (PMID 22718631); TG(20:3(5Z,8Z,11Z)/18:1(11Z)/22:4(7Z,10Z,13Z,16Z)) (PMID 22718631); TG(20:3(5Z,8Z,11Z)/18:1(11Z)/22:5(4Z,7Z,10Z,13Z,16Z)) (PMID 22718631); TG(20:3(5Z,8Z,11Z)/18:1(11Z)/18:3(9Z,12Z,15Z)) (PMID 22718631); TG(20:3(5Z,8Z,11Z)/18:1(11Z)/18:4(6Z,9Z,12Z,15Z)) (PMID 22718631); TG(20:3(5Z,8Z,11Z)/18:1(11Z)/20:4(8Z,11Z,14Z,17Z)) (PMID 22718631); TG(20:3(5Z,8Z,11Z)/18:1(11Z)/20:5(5Z,8Z,11Z,14Z,17Z)) (PMID 22718631); TG(20:3(5Z,8Z,11Z)/18:1(11Z)/22:5(7Z,10Z,13Z,16Z,19Z)) (PMID 22718631); TG(20:3(5Z,8Z,11Z)/18:1(11Z)/22:6(4Z,7Z,10Z,13Z,16Z,19Z)) (PMID 22718631); TG(20:3(5Z,8Z,11Z)/18:1(11Z)/O-18:0) (PMID 22718631); TG(20:3(5Z,8Z,11Z)/18:1(9Z)/20:3(5Z,8Z,11Z)) (PMID 22718631); TG(20:3(5Z,8Z,11Z)/18:1(9Z)/22:1(13Z)) (PMID 22718631); TG(20:3(5Z,8Z,11Z)/18:1(9Z)/24:1(15Z)) (PMID 22718631); TG(20:3(5Z,8Z,11Z)/18:1(9Z)/18:2(9Z,12Z)) (PMID 22718631); TG(20:3(5Z,8Z,11Z)/18:1(9Z)/18:3(6Z,9Z,12Z)) (PMID 22718631); TG(20:3(5Z,8Z,11Z)/18:1(9Z)/20:2n6) (PMID 22718631); TG(20:3(5Z,8Z,11Z)/18:1(9Z)/20:3n6) (PMID 22718631); TG(20:3(5Z,8Z,11Z)/18:1(9Z)/20:4(5Z,8Z,11Z,14Z)) (PMID 22718631); TG(20:3(5Z,8Z,11Z)/18:1(9Z)/22:2(13Z,16Z)) (PMID 22718631); TG(20:3(5Z,8Z,11Z)/18:1(9Z)/22:4(7Z,10Z,13Z,16Z)) (PMID 22718631); TG(20:3(5Z,8Z,11Z)/18:1(9Z)/22:5(4Z,7Z,10Z,13Z,16Z)) (PMID 22718631); TG(20:3(5Z,8Z,11Z)/18:1(9Z)/18:3(9Z,12Z,15Z)) (PMID 22718631); TG(20:3(5Z,8Z,11Z)/18:1(9Z)/18:4(6Z,9Z,12Z,15Z)) (PMID 22718631); TG(20:3(5Z,8Z,11Z)/18:1(9Z)/20:4(8Z,11Z,14Z,17Z)) (PMID 22718631); TG(20:3(5Z,8Z,11Z)/18:1(9Z)/20:5(5Z,8Z,11Z,14Z,17Z)) (PMID 22718631); TG(20:3(5Z,8Z,11Z)/18:1(9Z)/22:5(7Z,10Z,13Z,16Z,19Z)) (PMID 22718631); TG(20:3(5Z,8Z,11Z)/18:1(9Z)/22:6(4Z,7Z,10Z,13Z,16Z,19Z)) (PMID 22718631); TG(20:3(5Z,8Z,11Z)/18:1(9Z)/O-18:0) (PMID 22718631); TG(20:3(5Z,8Z,11Z)/20:1(11Z)/20:3(5Z,8Z,11Z)) (PMID 22718631); TG(20:3(5Z,8Z,11Z)/20:1(11Z)/22:1(13Z)) (PMID 22718631); TG(20:3(5Z,8Z,11Z)/20:1(11Z)/24:1(15Z)) (PMID 22718631); TG(20:3(5Z,8Z,11Z)/20:1(11Z)/18:2(9Z,12Z)) (PMID 22718631); TG(20:3(5Z,8Z,11Z)/20:1(11Z)/18:3(6Z,9Z,12Z)) (PMID 22718631); TG(20:3(5Z,8Z,11Z)/20:1(11Z)/20:2n6) (PMID 22718631); TG(20:3(5Z,8Z,11Z)/20:1(11Z)/20:3n6) (PMID 22718631); TG(20:3(5Z,8Z,11Z)/20:1(11Z)/20:4(5Z,8Z,11Z,14Z)) (PMID 22718631); TG(20:3(5Z,8Z,11Z)/20:1(11Z)/22:2(13Z,16Z)) (PMID 22718631); TG(20:3(5Z,8Z,11Z)/20:1(11Z)/22:4(7Z,10Z,13Z,16Z)) (PMID 22718631); TG(20:3(5Z,8Z,11Z)/20:1(11Z)/22:5(4Z,7Z,10Z,13Z,16Z)) (PMID 22718631); TG(20:3(5Z,8Z,11Z)/20:1(11Z)/18:3(9Z,12Z,15Z)) (PMID 22718631); TG(20:3(5Z,8Z,11Z)/20:1(11Z)/18:4(6Z,9Z,12Z,15Z)) (PMID 22718631); TG(20:3(5Z,8Z,11Z)/20:1(11Z)/20:4(8Z,11Z,14Z,17Z)) (PMID 22718631); TG(20:3(5Z,8Z,11Z)/20:1(11Z)/20:5(5Z,8Z,11Z,14Z,17Z)) (PMID 22718631); TG(20:3(5Z,8Z,11Z)/20:1(11Z)/22:5(7Z,10Z,13Z,16Z,19Z)) (PMID 22718631); TG(20:3(5Z,8Z,11Z)/20:1(11Z)/22:6(4Z,7Z,10Z,13Z,16Z,19Z)) (PMID 22718631); TG(20:3(5Z,8Z,11Z)/20:1(11Z)/O-18:0) (PMID 22718631); TG(20:3(5Z,8Z,11Z)/20:3(5Z,8Z,11Z)/20:3(5Z,8Z,11Z)) (PMID 22718631); TG(20:3(5Z,8Z,11Z)/20:3(5Z,8Z,11Z)/22:1(13Z)) (PMID 22718631); TG(20:3(5Z,8Z,11Z)/20:3(5Z,8Z,11Z)/24:1(15Z)) (PMID 22718631); TG(20:3(5Z,8Z,11Z)/20:3(5Z,8Z,11Z)/18:2(9Z,12Z)) (PMID 22718631); TG(20:3(5Z,8Z,11Z)/20:3(5Z,8Z,11Z)/18:3(6Z,9Z,12Z)) (PMID 22718631); TG(20:3(5Z,8Z,11Z)/20:3(5Z,8Z,11Z)/20:2n6) (PMID 22718631); TG(20:3(5Z,8Z,11Z)/20:3(5Z,8Z,11Z)/20:3n6) (PMID 22718631); TG(20:3(5Z,8Z,11Z)/20:3(5Z,8Z,11Z)/20:4(5Z,8Z,11Z,14Z)) (PMID 22718631); TG(20:3(5Z,8Z,11Z)/20:3(5Z,8Z,11Z)/22:2(13Z,16Z)) (PMID 22718631); TG(20:3(5Z,8Z,11Z)/20:3(5Z,8Z,11Z)/22:4(7Z,10Z,13Z,16Z)) (PMID 22718631); TG(20:3(5Z,8Z,11Z)/20:3(5Z,8Z,11Z)/22:5(4Z,7Z,10Z,13Z,16Z)) (PMID 22718631); TG(20:3(5Z,8Z,11Z)/20:3(5Z,8Z,11Z)/18:3(9Z,12Z,15Z)) (PMID 22718631); TG(20:3(5Z,8Z,11Z)/20:3(5Z,8Z,11Z)/18:4(6Z,9Z,12Z,15Z)) (PMID 22718631); TG(20:3(5Z,8Z,11Z)/20:3(5Z,8Z,11Z)/20:4(8Z,11Z,14Z,17Z)) (PMID 22718631); TG(20:3(5Z,8Z,11Z)/20:3(5Z,8Z,11Z)/20:5(5Z,8Z,11Z,14Z,17Z)) (PMID 22718631); TG(20:3(5Z,8Z,11Z)/20:3(5Z,8Z,11Z)/22:5(7Z,10Z,13Z,16Z,19Z)) (PMID 22718631); TG(20:3(5Z,8Z,11Z)/20:3(5Z,8Z,11Z)/22:6(4Z,7Z,10Z,13Z,16Z,19Z)) (PMID 22718631); TG(20:3(5Z,8Z,11Z)/20:3(5Z,8Z,11Z)/O-18:0) (PMID 22718631); TG(20:3(5Z,8Z,11Z)/22:1(13Z)/20:3(5Z,8Z,11Z)) (PMID 22718631); TG(20:3(5Z,8Z,11Z)/22:1(13Z)/22:1(13Z)) (PMID 22718631); TG(20:3(5Z,8Z,11Z)/22:1(13Z)/24:1(15Z)) (PMID 22718631); TG(20:3(5Z,8Z,11Z)/22:1(13Z)/18:2(9Z,12Z)) (PMID 22718631); TG(20:3(5Z,8Z,11Z)/22:1(13Z)/18:3(6Z,9Z,12Z)) (PMID 22718631); TG(20:3(5Z,8Z,11Z)/22:1(13Z)/20:2n6) (PMID 22718631); TG(20:3(5Z,8Z,11Z)/22:1(13Z)/20:3n6) (PMID 22718631); TG(20:3(5Z,8Z,11Z)/22:1(13Z)/20:4(5Z,8Z,11Z,14Z)) (PMID 22718631); TG(20:3(5Z,8Z,11Z)/22:1(13Z)/22:2(13Z,16Z)) (PMID 22718631)